A KEGG organism pathway
Organism: Glutamicibacter creatinolyticus (Prokaryotes > Bacteria > Actinomycetota > Glutamicibacter)
The steps and any description are KEGG's general ones. This genome's genes are matched to them by orthology.

## Reactions
Catechol => 2-Hydroxymuconate semialdehyde. Catechol + Oxygen <=> 2-Hydroxymuconate semialdehyde (R00816, EC 1.13.11.2). Catalysed by catechol 2,3-dioxygenase: GcLGCM259_1270.
4-Methylcatechol => 2-Hydroxy-5-methyl-cis,cis-muconic semialdehyde. 4-Methylcatechol + Oxygen <=> 2-Hydroxy-5-methyl-cis,cis-muconic semialdehyde (R05295, EC 1.13.11.2). Catalysed by catechol 2,3-dioxygenase: GcLGCM259_1270.
trans-Cinnamate => cis-3-(3-Carboxyethenyl)-3,5-cyclohexadiene-1,2-diol. trans-Cinnamate + Oxygen + NADH + H+ <=> cis-3-(3-Carboxyethenyl)-3,5-cyclohexadiene-1,2-diol + NAD+ (R06783, EC 1.14.12.19). Catalysed by 3-phenylpropionate/trans-cinnamate dioxygenase ferredoxin reductase component: GcLGCM259_2415, GcLGCM259_2762; 3-phenylpropionate/trans-cinnamate dioxygenase ferredoxin component: GcLGCM259_2416.
2-Hydroxy-5-carboxymethylmuconate semialdehyde => 5-Carboxymethyl-2-hydroxymuconate. 2-Hydroxy-5-carboxymethylmuconate semialdehyde + NAD+ + H2O <=> 5-Carboxymethyl-2-hydroxymuconate + NADH + H+ (R04418, EC 1.2.1.60). Catalysed by 5-carboxymethyl-2-hydroxymuconic-semialdehyde dehydrogenase: GcLGCM259_1107.
2-Oxo-2,3-dihydrofuran-5-acetate => 3-Oxoadipate. 2-Oxo-2,3-dihydrofuran-5-acetate + H2O <=> 3-Oxoadipate (R02991, EC 3.1.1.24). Catalysed by 3-oxoadipate enol-lactonase: GcLGCM259_0337.
3,4-Dihydroxybenzoate => 3-Carboxy-cis,cis-muconate. 3,4-Dihydroxybenzoate + Oxygen <=> 3-Carboxy-cis,cis-muconate (R01631, EC 1.13.11.3). Catalysed by protocatechuate 3,4-dioxygenase, alpha subunit: GcLGCM259_0339; protocatechuate 3,4-dioxygenase, beta subunit: pcaH (GcLGCM259_0340).
3-Carboxy-cis,cis-muconate => 2-Carboxy-2,5-dihydro-5-oxofuran-2-acetate. 2-Carboxy-2,5-dihydro-5-oxofuran-2-acetate <=> 3-Carboxy-cis,cis-muconate (R03307, EC 5.5.1.2). Catalysed by 3-carboxy-cis,cis-muconate cycloisomerase: pcaB (GcLGCM259_0338).
2-Carboxy-2,5-dihydro-5-oxofuran-2-acetate => 2-Oxo-2,3-dihydrofuran-5-acetate. 2-Carboxy-2,5-dihydro-5-oxofuran-2-acetate <=> 2-Oxo-2,3-dihydrofuran-5-acetate + CO2 (R03470, EC 4.1.1.44). Catalysed by 4-carboxymuconolactone decarboxylase: GcLGCM259_0336.
4-Hydroxybenzoate => 3,4-Dihydroxybenzoate. 4-Hydroxybenzoate + Oxygen + NADPH + H+ <=> 3,4-Dihydroxybenzoate + NADP+ + H2O (R01298, EC 1.14.13.2). Catalysed by p-hydroxybenzoate 3-monooxygenase: GcLGCM259_0341.
2,3-Dihydroxytoluene => 2-Hydroxy-6-keto-2,4-heptadienoate. 2,3-Dihydroxytoluene + Oxygen <=> 2-Hydroxy-6-keto-2,4-heptadienoate (R04089, EC 1.13.11.2). Catalysed by catechol 2,3-dioxygenase: GcLGCM259_1270.
3-Vinylcatechol => 2-Hydroxy-6-oxoocta-2,4,7-trienoate. 3-Vinylcatechol + Oxygen <=> 2-Hydroxy-6-oxoocta-2,4,7-trienoate (R05404, EC 1.13.11.2). Catalysed by catechol 2,3-dioxygenase: GcLGCM259_1270.
Phenylpropanoate => cis-3-(Carboxy-ethyl)-3,5-cyclo-hexadiene-1,2-diol. Phenylpropanoate + Oxygen + NADH + H+ <=> cis-3-(Carboxy-ethyl)-3,5-cyclo-hexadiene-1,2-diol + NAD+ (R06782, EC 1.14.12.19). Catalysed by 3-phenylpropionate/trans-cinnamate dioxygenase ferredoxin reductase component: GcLGCM259_2415, GcLGCM259_2762; 3-phenylpropionate/trans-cinnamate dioxygenase ferredoxin component: GcLGCM259_2416.
1-Hydroxymethylnaphthalene => 1-Naphthaldehyde. 1-Hydroxymethylnaphthalene + NAD+ <=> 1-Naphthaldehyde + NADH + H+ (R06917, EC 1.1.1.1). Catalysed by alcohol dehydrogenase, propanol-preferring: GcLGCM259_0131.
(2-Naphthyl)methanol => 2-Naphthaldehyde. (2-Naphthyl)methanol + NAD+ <=> 2-Naphthaldehyde + NADH + H+ (R06927, EC 1.1.1.1). Catalysed by alcohol dehydrogenase, propanol-preferring: GcLGCM259_0131.

This pathway is Degradation of aromatic compounds - Glutamicibacter creatinolyticus.
KEGG pathway gcr01220
Class: Pathway map
